Organism: Escherichia coli (strain SMS-3-5 / SECEC)
Category: Metabolite Pathway / Metabolic
Propagated by homology from SMP0641402

Summary
Phospholipids are membrane components in E. coli. The major phospholipids of E. coli are phosphatidylethanolamine, phosphatidylglycerol, and cardiolipin. All phospholipids contain sn-glycerol-3-phosphate esterified with fatty acids at the sn-1 and sn-2 positions. The reaction starts from a glycerone phosphate (dihydroxyacetone phosphate) produced in glycolysis. The glycerone phosphate is transformed into an sn-glycerol 3-phosphate (glycerol 3 phosphate) by NADPH-driven glycerol-3-phosphate dehydrogenase. sn-Glycerol 3-phosphate is transformed to a 1-acyl-sn-glycerol 3-phosphate (lysophosphatidic acid). This can be achieved by an sn-glycerol-3-phosphate acyltransferase that interacts either with a long-chain acyl-CoA or with an acyl-[acp]. The 1-acyl-sn-glycerol 3-phosphate is transformed into a 1,2-diacyl-sn-glycerol 3-phosphate (phosphatidic acid) through a 1-acylglycerol-3-phosphate O-acyltransferase. This compound is then converted into a CPD-diacylglycerol through a CTP phosphatidate cytididyltransferase. CPD-diacylglycerol can be transformed either into an L-1-phosphatidylserine or an L-1-phosphatidylglycerol-phosphate through a phosphatidylserine synthase or a phosphatidylglycerophosphate synthase, respectively. The L-1-phosphatidylserine transforms into L-1-phosphatidylethanolamine through a phosphatidylserine decarboxylase. On the other hand, L-1-phosphatidylglycerol-phosphate gets transformed into an L-1-phosphatidyl-glycerol through a phosphatidylglycerophosphatase. These 2 products combine to produce a cardiolipin and an ethanolamine. The L-1 phosphatidyl-glycerol can also interact with cardiolipin synthase resulting in a glycerol and a cardiolipin.

References
PMID 18708504

Pathway: Cardiolipin Biosynthesis CL(15:0/10:0(3-OH)/15:0/10:0(3-OH)) (SMP0669167)